N-glycan degradation in Escherichia coli KTE88
Subsystem of AGORA2 Escherichia coli KTE88, a genome-scale metabolic model of Escherichia coli KTE88, version 2.01. It holds 7 reactions and 6 genes.

1. CMP-N-acetylneuraminate:alpha-N-acetylneuraminyl-2,3-beta-D-galactoside alpha-2,8-N-acetylneuraminyltransferase
   CMP-N-acetyl-beta-neuraminate(2-) + alpha-N-acetylneuraminosyl-(2->3)-beta-D-galactosyl-(1->4)-beta-D-glucosylceramide(1-) <=> CMP + GD3 + proton  (cytosol)
   Genes: WGS_RS21630

2. CMP-N-acetylneuraminate:alpha-N-acetylneuraminyl-2,3-beta-D-galactoside alpha-2,8-N-acetylneuraminyltransferase
   alpha-N-Acetylneuraminyl-2,3-beta-D-galactosyl-R + CMP-N-acetyl-beta-neuraminate(2-) <=> alpha-N-Acetylneuraminyl-2,8-alpha-N-acetylneuraminyl-2,3-beta-D- galactosyl-R + CMP + proton  (cytosol)
   Genes: WGS_RS21630

3. Acylneuraminyl hydrolase
   N-acetylneuraminate + GT1b <=> GQ1 + Water  (cytosol)
   Genes: WP_000871488.1

4. Acylneuraminyl hydrolase
   N-acetylneuraminate + D-galactosyl-N-acylsphingosine + proton <=> N-Acetylneuraminyl-Galactosylceramide + Water  (cytosol)
   Genes: WP_000871488.1

5. beta-L-galactose-1-phosphate phosphohydrolase
   D-galactopyranose 1-phosphate + Water <=> L-Galactose + hydrogenphosphate  (cytosol)
   Genes: WP_001350296.1

6. D-Galactosyl-N-acetyl-D-galactosaminyl-(N-acetylneuraminyl)-D- galactosyl-D-glucosylceramide galactohydrolase
   ganglioside GM1 + Water <=> N-Acetyl-D-galactosaminyl-1,4-beta-N-acetylneuraminyl-2,3-alpha-D- galactosyl-1,4-beta-D-glucosylceramide + D-Galactose  (cytosol)
   Genes: WGS_RS22050

7. UDP-alpha-D-galactose:D-galactosyl-(1->4)-beta-D-glucosyl-R 3-beta-galactosyltransferase
   D-Galactosyl-1,4-beta-D-glucosyl-R + UDP-D-galactose(2-) <=> D-Galactosyl-1,3-beta-D-galactosyl-1,4-beta-D-glucosyl-R + proton + UDP  (cytosol)
   Genes: WGS_RS00640 or WP_000139678.1

Genes: WGS_RS21630, WP_000871488.1, WP_001350296.1, WGS_RS22050, WGS_RS00640, WP_000139678.1